EMBL GEMs Lactobacillus hilgardii DSM 20176 ATCC 8290: Glycolysis
Organism: Lactobacillus hilgardii DSM 20176 ATCC 8290
3 reactions and 2 genes.
The model file names no subsystems; reactions are grouped by the subsystem or pathway that their identifiers have in BiGG, VMH, KEGG or MetaCyc, so a group may be only a fragment of its pathway.

1. Dehydrogluconokinase, EC 2.7.1.13
   ATP + 2 H+ + 2-Dehydro-D-gluconate => ADP + 6-Phospho-2-dehydro-D-gluconate  (cytosol)
   Genes: WP_003558151.1

2. Phosphogluconate 2 dehydrogenase, EC 1.1.1.43
   NADPH + 6-Phospho-2-dehydro-D-gluconate <=> 6-Phospho-D-gluconate + 2 H+ + NADP+  (cytosol)
   Genes: WP_003636054.1

3. GADktpp, EC 1.1.99.3
   FAD [cytosol] + D-Gluconate [periplasm] <=> FADH2 [cytosol] + 2-Dehydro-D-gluconate [periplasm]